output_pathwaytools_CFT073 (PaulineGHG/aucomana): L-threonine degradation I
Organism: an organism or community that the file does not name
5 reactions and 8 genes.

1. Acetate kinase (PROPKIN-RXN)
   propanoate + ATP <-> propanoyl phosphate + ADP  (cytosol)
   Genes: (c4530) or (c2838)

2. L-serine dehydratase 1 (RXN-15122)
   L-threonine -> (2Z)-2-aminobut-2-enoate + H2O + H+  (cytosol)
   Genes: (c4694) or (c3875) or (c3365) or (c2219) or (c3870)

3. RXN-15121
   (2Z)-2-aminobut-2-enoate -> 2-iminobutanoate  (cytosol)

4. RXN-15123
   2-iminobutanoate + H2O + H+ -> 2-oxobutanoate + ammonium  (cytosol)

5. Keto-acid formate acetyltransferase (KETOBUTFORMLY-RXN)
   2-oxobutanoate + coenzyme A -> propanoyl-CoA + formate  (cytosol)
   Genes: c3872

Genes: c3872, c4530, c2838, c4694, c3875, c3365, c2219, c3870